A KEGG organism pathway
Organism: Thermochromatium tepidum (Prokaryotes > Bacteria > other Gammaproteobacteria > Thermochromatium)
The steps and any description are KEGG's general ones. This genome's genes are matched to them by orthology.

[Reaction sequence 1]
Step 1: Pyruvate => (S)-2-Acetolactate. (S)-2-Acetolactate + CO2 <=> 2 Pyruvate (R00226, EC 2.2.1.6). Catalysed by acetolactate synthase I/II/III large subunit: ilvB (E6P07_03025), ilvB (E6P07_07415); acetolactate synthase I/III small subunit: ilvN (E6P07_03030).
Step 2: (S)-2-Acetolactate <=> 3-Hydroxy-3-methyl-2-oxobutanoic acid (R05071, EC 1.1.1.86). Catalysed by ketol-acid reductoisomerase: ilvC (E6P07_03035).
Step 3: 3-Hydroxy-3-methyl-2-oxobutanoic acid => (R)-2,3-Dihydroxy-3-methylbutanoate. (R)-2,3-Dihydroxy-3-methylbutanoate + NADP+ <=> 3-Hydroxy-3-methyl-2-oxobutanoic acid + NADPH + H+ (R04440, EC 1.1.1.86). Catalysed by ketol-acid reductoisomerase: ilvC.
  Alternative to steps 2-3: (S)-2-Acetolactate => (R)-2,3-Dihydroxy-3-methylbutanoate. (R)-2,3-Dihydroxy-3-methylbutanoate + NADP+ <=> (S)-2-Acetolactate + NADPH + H+ (R04439, EC 1.1.1.86). Catalysed by ketol-acid reductoisomerase: ilvC.
Step 4: (R)-2,3-Dihydroxy-3-methylbutanoate => 3-Methyl-2-oxobutanoic acid. (R)-2,3-Dihydroxy-3-methylbutanoate <=> 3-Methyl-2-oxobutanoic acid + H2O (R04441, EC 4.2.1.9). Catalysed by dihydroxy-acid dehydratase: ilvD (E6P07_05195).
Step 5: 3-Methyl-2-oxobutanoic acid <=> L-Valine. L-Valine + 2-Oxoglutarate <=> 3-Methyl-2-oxobutanoic acid + L-Glutamate (R01214, EC 2.6.1.42). Catalysed by branched-chain amino acid aminotransferase: E6P07_00685.
Step 6: New starting compound: 2-Oxobutanoate => (S)-2-Aceto-2-hydroxybutanoate. Pyruvate + 2-Oxobutanoate <=> (S)-2-Aceto-2-hydroxybutanoate + CO2 (R08648, EC 2.2.1.6). Catalysed by acetolactate synthase I/II/III large subunit: ilvB; acetolactate synthase I/III small subunit: ilvN.
Step 7: (S)-2-Aceto-2-hydroxybutanoate <=> (R)-3-Hydroxy-3-methyl-2-oxopentanoate (R05069, EC 1.1.1.86). Catalysed by ketol-acid reductoisomerase: ilvC.
Step 8: (R)-3-Hydroxy-3-methyl-2-oxopentanoate => (R)-2,3-Dihydroxy-3-methylpentanoate. (R)-2,3-Dihydroxy-3-methylpentanoate + NADP+ <=> (R)-3-Hydroxy-3-methyl-2-oxopentanoate + NADPH + H+ (R05068, EC 1.1.1.86). Catalysed by ketol-acid reductoisomerase: ilvC.
Step 9: (R)-2,3-Dihydroxy-3-methylpentanoate => (S)-3-Methyl-2-oxopentanoic acid. (R)-2,3-Dihydroxy-3-methylpentanoate <=> (S)-3-Methyl-2-oxopentanoic acid + H2O (R05070, EC 4.2.1.9). Catalysed by dihydroxy-acid dehydratase: ilvD.
Step 10: (S)-3-Methyl-2-oxopentanoic acid <=> L-Isoleucine. L-Isoleucine + 2-Oxoglutarate <=> (S)-3-Methyl-2-oxopentanoic acid + L-Glutamate (R02199, EC 2.6.1.42). Catalysed by branched-chain amino acid aminotransferase: E6P07_00685.

[Reaction sequence 2]
Step 1: Oxaloacetate + Acetyl-CoA => Citrate. Citrate + CoA <=> Acetyl-CoA + H2O + Oxaloacetate (R00351, EC 2.3.3.1, 2.3.3.5). Catalysed by citrate synthase: E6P07_03640, E6P07_12105; 2-methylcitrate synthase: prpC (E6P07_13480).
Step 2: Citrate => Isocitrate. Citrate <=> cis-Aconitate + H2O (R01325, EC 4.2.1.3). Catalysed by aconitate hydratase: acnA (E6P07_06720). Then: Isocitrate <=> cis-Aconitate + H2O (R01900, EC 4.2.1.3). Catalysed by aconitate hydratase: acnA. Alternatively: Citrate <=> Isocitrate (R01324, EC 4.2.1.3). Catalysed by aconitate hydratase: acnA.
Step 3: Isocitrate => 2-Oxoglutarate. Isocitrate + NADP+ <=> Oxalosuccinate + NADPH + H+ (R01899, EC 1.1.1.42). Catalysed by isocitrate dehydrogenase: E6P07_06375. Then: Oxalosuccinate <=> 2-Oxoglutarate + CO2 (R00268, EC 1.1.1.42). Catalysed by isocitrate dehydrogenase: E6P07_06375. Alternatively: Isocitrate + NADP+ <=> 2-Oxoglutarate + CO2 + NADPH + H+ (R00267, EC 1.1.1.42). Catalysed by isocitrate dehydrogenase: E6P07_06375.

[Reaction sequence 3]
Step 1: L-Glutamate => N-Acetyl-L-glutamate. Acetyl-CoA + L-Glutamate <=> CoA + N-Acetyl-L-glutamate (R00259, EC 2.3.1.1). Catalysed by glutamate N-acetyltransferase / amino-acid N-acetyltransferase: argJ (E6P07_02025); amino-acid N-acetyltransferase: E6P07_09170.
Step 2: N-Acetyl-L-glutamate => N-Acetyl-L-glutamate 5-phosphate. ATP + N-Acetyl-L-glutamate <=> ADP + N-Acetyl-L-glutamate 5-phosphate (R02649, EC 2.7.2.8). Catalysed by acetylglutamate kinase: argB (E6P07_10080).
Step 3: N-Acetyl-L-glutamate 5-phosphate => N-Acetyl-L-glutamate 5-semialdehyde. N-Acetyl-L-glutamate 5-semialdehyde + Orthophosphate + NADP+ <=> N-Acetyl-L-glutamate 5-phosphate + NADPH + H+ (R03443, EC 1.2.1.38). Catalysed by N-acetyl-gamma-glutamyl-phosphate reductase: E6P07_13530.
Step 4: N-Acetyl-L-glutamate 5-semialdehyde => N-Acetylornithine. N-Acetylornithine + 2-Oxoglutarate <=> N-Acetyl-L-glutamate 5-semialdehyde + L-Glutamate (R02283, EC 2.6.1.11). Catalysed by acetylornithine/N-succinyldiaminopimelate aminotransferase: E6P07_05300.
Step 5: N-Acetylornithine => L-Ornithine. N-Acetylornithine + H2O <=> Acetate + L-Ornithine (R00669, EC 3.5.1.16). Catalysed by acetylornithine deacetylase: argE (E6P07_10640). Alternatively: N-Acetylornithine + L-Glutamate <=> L-Ornithine + N-Acetyl-L-glutamate (R02282, EC 2.3.1.35). Catalysed by glutamate N-acetyltransferase / amino-acid N-acetyltransferase: argJ.

[Reaction sequence 4]
Step 1: Pyruvate => (R)-2-Methylmalate. Acetyl-CoA + Pyruvate + H2O <=> (R)-2-Methylmalate + CoA (R07399, EC 2.3.3.21). Catalysed by (R)-citramalate synthase: E6P07_09840.
Step 2: (R)-2-Methylmalate => 2-Methylmaleate. (R)-2-Methylmalate <=> 2-Methylmaleate + H2O (R03896, EC 4.2.1.35). Catalysed by 3-isopropylmalate/(R)-2-methylmalate dehydratase large subunit: leuC (E6P07_06665); 3-isopropylmalate/(R)-2-methylmalate dehydratase small subunit: leuD (E6P07_06660).
Step 3: 2-Methylmaleate => D-erythro-3-Methylmalate. 2-Methylmaleate + H2O <=> D-erythro-3-Methylmalate (R03898, EC 4.2.1.35). Catalysed by 3-isopropylmalate/(R)-2-methylmalate dehydratase large subunit: leuC; 3-isopropylmalate/(R)-2-methylmalate dehydratase small subunit: leuD.
Step 4: D-erythro-3-Methylmalate => 2-Oxobutanoate. 2-Oxobutanoate + CO2 + NADH + H+ <=> D-erythro-3-Methylmalate + NAD+ (R00994, EC 1.1.1.85). Catalysed by 3-isopropylmalate dehydrogenase: leuB (E6P07_06650).

[Reaction sequence 5]
Step 1: 3-Methyl-2-oxobutanoic acid + Acetyl-CoA => alpha-Isopropylmalate. alpha-Isopropylmalate + CoA <=> Acetyl-CoA + 3-Methyl-2-oxobutanoic acid + H2O (R01213, EC 2.3.3.13). Catalysed by 2-isopropylmalate synthase: E6P07_06485.
Step 2: alpha-Isopropylmalate => (2R,3S)-3-Isopropylmalate. alpha-Isopropylmalate <=> 2-Isopropylmaleate + H2O (R03968, EC 4.2.1.33). Catalysed by 3-isopropylmalate/(R)-2-methylmalate dehydratase large subunit: leuC; 3-isopropylmalate/(R)-2-methylmalate dehydratase small subunit: leuD. Then: (2R,3S)-3-Isopropylmalate <=> 2-Isopropylmaleate + H2O (R04001, EC 4.2.1.33). Catalysed by 3-isopropylmalate/(R)-2-methylmalate dehydratase large subunit: leuC; 3-isopropylmalate/(R)-2-methylmalate dehydratase small subunit: leuD.
Step 3: (2R,3S)-3-Isopropylmalate => 4-Methyl-2-oxopentanoate. (2R,3S)-3-Isopropylmalate + NAD+ <=> (2S)-2-Isopropyl-3-oxosuccinate + NADH + H+ (R04426, EC 1.1.1.85). Catalysed by 3-isopropylmalate dehydrogenase: leuB. Then: 4-Methyl-2-oxopentanoate + CO2 <=> (2S)-2-Isopropyl-3-oxosuccinate (R01652). Non-enzymatic.

[Reaction sequence 6]
Step 1: Pyruvate + Thiamin diphosphate => 2-(alpha-Hydroxyethyl)thiamine diphosphate. Pyruvate + Thiamin diphosphate <=> 2-(alpha-Hydroxyethyl)thiamine diphosphate + CO2 (R00014, EC 1.2.4.1, 2.2.1.6). Catalysed by pyruvate dehydrogenase E1 component: aceE (E6P07_02165); acetolactate synthase I/II/III large subunit: ilvB; acetolactate synthase I/III small subunit: ilvN.
Step 2: 2-(alpha-Hydroxyethyl)thiamine diphosphate + Enzyme N6-(lipoyl)lysine <=> [Dihydrolipoyllysine-residue acetyltransferase] S-acetyldihydrolipoyllysine + Thiamin diphosphate (R03270, EC 1.2.4.1). Catalysed by pyruvate dehydrogenase E1 component: aceE.
Step 3: [Dihydrolipoyllysine-residue acetyltransferase] S-acetyldihydrolipoyllysine => Acetyl-CoA + Enzyme N6-(dihydrolipoyl)lysine. Acetyl-CoA + Enzyme N6-(dihydrolipoyl)lysine <=> CoA + [Dihydrolipoyllysine-residue acetyltransferase] S-acetyldihydrolipoyllysine (R02569, EC 2.3.1.12). Catalysed by pyruvate dehydrogenase E2 component (dihydrolipoyllysine-residue acetyltransferase): aceF (E6P07_02160).
  Alternative to steps 1-3: Pyruvate => Acetyl-CoA. Pyruvate + CoA + NAD+ <=> Acetyl-CoA + CO2 + NADH + H+ (R00209, EC 1.2.1.104). Catalysed by pyruvate dehydrogenase E1 component: aceE; dihydrolipoyl dehydrogenase: lpdA (E6P07_02155); pyruvate dehydrogenase E2 component (dihydrolipoyllysine-residue acetyltransferase): aceF. Alternatively: 2 Reduced ferredoxin + Acetyl-CoA + CO2 + 2 H+ <=> 2 Oxidized ferredoxin + Pyruvate + CoA (R01196, EC 1.2.7.1). Catalysed by pyruvate-ferredoxin/flavodoxin oxidoreductase: E6P07_07570, nifJ (E6P07_12910). Alternatively: Pyruvate + CoA + Oxidized flavodoxin <=> Acetyl-CoA + CO2 + Reduced flavodoxin (R10866, EC 1.2.8.1). Catalysed by pyruvate-ferredoxin/flavodoxin oxidoreductase: E6P07_07570, nifJ.
Step 4: Enzyme N6-(dihydrolipoyl)lysine => Enzyme N6-(lipoyl)lysine. Enzyme N6-(dihydrolipoyl)lysine + NAD+ <=> Enzyme N6-(lipoyl)lysine + NADH + H+ (R07618, EC 1.8.1.4). Catalysed by dihydrolipoyl dehydrogenase: lpdA.

[Further reactions]
  L-Aspartate => 4-Phospho-L-aspartate. ATP + L-Aspartate <=> ADP + 4-Phospho-L-aspartate (R00480, EC 2.7.2.4). Catalysed by aspartate kinase: E6P07_06295.
  4-Phospho-L-aspartate => L-Aspartate 4-semialdehyde. L-Aspartate 4-semialdehyde + Orthophosphate + NADP+ <=> 4-Phospho-L-aspartate + NADPH + H+ (R02291, EC 1.2.1.11). Catalysed by aspartate-semialdehyde dehydrogenase: asd (E6P07_06645).
  Links 2-Oxoglutarate + L-Phenylalanine and L-Glutamate + Phenylpyruvate. L-Phenylalanine + 2-Oxoglutarate <=> Phenylpyruvate + L-Glutamate (R00694, EC 2.6.1.1). Catalysed by aspartate aminotransferase: E6P07_06460.
  Links 2-Oxoglutarate + L-Tyrosine and L-Glutamate + 3-(4-Hydroxyphenyl)pyruvate. L-Tyrosine + 2-Oxoglutarate <=> 3-(4-Hydroxyphenyl)pyruvate + L-Glutamate (R00734, EC 2.6.1.1). Catalysed by aspartate aminotransferase: E6P07_06460.
  2-Oxoglutarate => Succinyl-CoA. 2-Oxoglutarate + CoA + NAD+ <=> Succinyl-CoA + CO2 + NADH + H+ (R08549, EC 1.2.1.105). Catalysed by 2-oxoglutarate dehydrogenase E1 component: E6P07_01235; dihydrolipoyl dehydrogenase: lpdA; 2-oxoglutarate dehydrogenase E2 component (dihydrolipoamide succinyltransferase): odhB (E6P07_01230).
  2-Oxoadipate => Glutaryl-CoA. 2-Oxoadipate + CoA + NAD+ <=> Glutaryl-CoA + CO2 + NADH + H+ (R01933, EC 1.2.1.-). Catalysed by dihydrolipoyl dehydrogenase: lpdA; 2-oxoglutarate dehydrogenase E2 component (dihydrolipoamide succinyltransferase): odhB.
  3-Methyl-2-oxobutanoic acid => 2-Methylpropanoyl-CoA. 3-Methyl-2-oxobutanoic acid + CoA + NAD+ <=> 2-Methylpropanoyl-CoA + CO2 + NADH + H+ (R01210, EC 1.2.1.25). Catalysed by dihydrolipoyl dehydrogenase: lpdA.
  2-Oxobutanoate <=> (S)-2-Aminobutanoate. (S)-2-Aminobutanoate + 2-Oxoglutarate <=> 2-Oxobutanoate + L-Glutamate (R10991, EC 2.6.1.42). Catalysed by branched-chain amino acid aminotransferase: E6P07_00685.
  (S)-3-Methyl-2-oxopentanoic acid => (S)-2-Methylbutanoyl-CoA. (S)-3-Methyl-2-oxopentanoic acid + CoA + NAD+ <=> (S)-2-Methylbutanoyl-CoA + CO2 + NADH + H+ (R03171, EC 1.2.1.25). Catalysed by dihydrolipoyl dehydrogenase: lpdA.
  Oxaloacetate <=> L-Aspartate. L-Aspartate + 2-Oxoglutarate <=> Oxaloacetate + L-Glutamate (R00355, EC 2.6.1.1). Catalysed by aspartate aminotransferase: E6P07_06460.
  alpha-Isopropylmalate => (2R,3S)-3-Isopropylmalate. (2R,3S)-3-Isopropylmalate <=> alpha-Isopropylmalate (R10170, EC 4.2.1.33). Catalysed by 3-isopropylmalate/(R)-2-methylmalate dehydratase large subunit: leuC; 3-isopropylmalate/(R)-2-methylmalate dehydratase small subunit: leuD.
  (2R,3S)-3-Isopropylmalate => 4-Methyl-2-oxopentanoate. (2R,3S)-3-Isopropylmalate + NAD+ <=> 4-Methyl-2-oxopentanoate + CO2 + NADH + H+ (R10052, EC 1.1.1.85). Catalysed by 3-isopropylmalate dehydrogenase: leuB.
  4-Methyl-2-oxopentanoate <=> L-Leucine. L-Leucine + 2-Oxoglutarate <=> 4-Methyl-2-oxopentanoate + L-Glutamate (R01090, EC 2.6.1.42). Catalysed by branched-chain amino acid aminotransferase: E6P07_00685.
  4-Methyl-2-oxopentanoate => 3-Methylbutanoyl-CoA. 4-Methyl-2-oxopentanoate + CoA + NAD+ <=> 3-Methylbutanoyl-CoA + CO2 + NADH + H+ (R01651, EC 1.2.1.25). Catalysed by dihydrolipoyl dehydrogenase: lpdA.
  2-(2'-Methylthio)ethylmalic acid <=> 3-(2'-Methylthio)ethylmalic acid (R08620, EC 4.2.1.170). Catalysed by 3-isopropylmalate/(R)-2-methylmalate dehydratase large subunit: leuC.
  Links 2-Oxo-5-methylthiopentanoic acid and Homomethionine. 2-Oxo-5-methylthiopentanoic acid + L-Amino acid <=> Homomethionine + 2-Oxo acid (R08622, EC 2.6.1.-). Catalysed by branched-chain amino acid aminotransferase: E6P07_00685.
  2-(3'-Methylthio)propylmalic acid <=> 3-(3'-Methylthio)propylmalic acid (R08624, EC 4.2.1.170). Catalysed by 3-isopropylmalate/(R)-2-methylmalate dehydratase large subunit: leuC.
  Links 2-Oxo-6-methylthiohexanoic acid and Dihomomethionine. 2-Oxo-6-methylthiohexanoic acid + L-Amino acid <=> Dihomomethionine + 2-Oxo acid (R08626, EC 2.6.1.-). Catalysed by branched-chain amino acid aminotransferase: E6P07_00685.
  2-(4'-Methylthio)butylmalic acid <=> 3-(4'-Methylthio)butylmalic acid (R08628, EC 4.2.1.170). Catalysed by 3-isopropylmalate/(R)-2-methylmalate dehydratase large subunit: leuC.
  2-(5'-Methylthio)pentylmalic acid <=> 3-(5'-Methylthio)pentylmalic acid (R08634, EC 4.2.1.170). Catalysed by 3-isopropylmalate/(R)-2-methylmalate dehydratase large subunit: leuC.
  2-(6'-Methylthio)hexylmalic acid <=> 3-(6'-Methylthio)hexylmalic acid (R08641, EC 4.2.1.170). Catalysed by 3-isopropylmalate/(R)-2-methylmalate dehydratase large subunit: leuC.
  2-(7'-Methylthio)heptylmalic acid <=> 3-(7'-Methylthio)heptylmalic acid (R08645, EC 4.2.1.170). Catalysed by 3-isopropylmalate/(R)-2-methylmalate dehydratase large subunit: leuC.

This pathway is 2-Oxocarboxylic acid metabolism - Thermochromatium tepidum.
KEGG pathway ttp01210
Class: Pathway map

[Modules complete in this genome]
  Valine/isoleucine biosynthesis, pyruvate => valine / 2-oxobutanoate => isoleucine (M00019)
  Ornithine biosynthesis, glutamate => ornithine (M00028)
  Citrate cycle, first carbon oxidation, oxaloacetate => 2-oxoglutarate (M00010)
  Isoleucine biosynthesis, pyruvate => 2-oxobutanoate (M00535)
  Leucine biosynthesis, 2-oxoisovalerate => 2-oxoisocaproate (M00432)
  Pyruvate oxidation, pyruvate => acetyl-CoA (M00307)
